One subsystem of bin_41 (msysbio/microbetag), a genome-scale metabolic model of an organism or community that the file does not name: 45 reactions and 48 genes.
The model file names no subsystems; reactions are grouped by the subsystem or pathway that their identifiers have in BiGG, VMH, KEGG or MetaCyc, so a group may be only a fragment of its pathway.

- Calcium [cytosol] + H+ [periplasm] => Calcium [periplasm] + H+ [cytosol]. Calcium (Ca+2) transport out via proton antiport (periplasm), encoded by SCN18_26_2_15_R1_F_scaffold_109_53831_55006__.
- ATP [cytosol] + Copper [cytosol] + H2O [cytosol] => ADP [cytosol] + Copper [periplasm] + H+ [cytosol] + Phosphate [cytosol]. Copper (Cu+2) ABC transporter (periplasm) (EC 3.6.3.4), encoded by SCN18_26_2_15_R1_F_scaffold_165_74240_76726__ or SCN18_26_2_15_R1_F_scaffold_251_61720_64191__.
- Reduced FMN + Methanesulfonate + O2 => Formaldehyde + FMN C17H19N4O9P + H2O + H+ + Sulfite in the cytosol. FMNH2-dependent monooxygenase (methanesulfonate) (EC 1.14.14.34, 1.14.14.5), no gene assigned.
- ATP [cytosol] + Fe(III)dicitrate [periplasm] + H2O [cytosol] => ADP [cytosol] + 2 Citrate [cytosol] + Iron (Fe3+) [cytosol] + H+ [cytosol] + Phosphate [cytosol]. Iron transport from ferric-dicitrate via ABC system (periplasm), encoded by SCN18_26_2_15_R1_F_scaffold_142_82197_83231__.
- ATP [cytosol] + Fe-enterobactin [periplasm] + H2O [cytosol] => ADP [cytosol] + Fe-enterobactin [cytosol] + H+ [cytosol] + Phosphate [cytosol]. Fe-enterobactin transport via ABC system (periplasm) (EC 3.6.3.34), no gene assigned.
- 2 Fe-enterobactin + Reduced riboflavin => 2 Enterochelin + 2 Fe2+ + 2 H+ + Riboflavin C17H20N4O6 in the cytosol. Fe-enterobactin reduction (Fe(III)-unloading), no gene assigned.
- Fe2+ [cytosol] + H+ [periplasm] => Fe2+ [periplasm] + H+ [cytosol]. Iron (Fe+2) transport out via proton antiport (periplasm), encoded by SCN18_26_2_15_R1_F_scaffold_85_229785_230756__.
- ATP [cytosol] + Fe2+ [periplasm] + H2O [cytosol] => ADP [cytosol] + Fe2+ [cytosol] + H+ [cytosol] + Phosphate [cytosol]. Iron (II) transport via ABC system (periplasm), encoded by SCN18_26_2_15_R1_F_scaffold_4270_2978_4135__ and SCN18_26_2_15_R1_F_scaffold_65_17803_18702__.
- 4 Fe2+ + 4 H+ + O2 => 4 Iron (Fe3+) + 2 H2O in the periplasm. Ferroxidase (EC 1.16.3.1), encoded by SCN18_26_2_15_R1_F_scaffold_361_21587_23410__ or SCN18_26_2_15_R1_F_scaffold_79_161983_164034__.
- ATP [cytosol] + Iron (Fe3+) [periplasm] + H2O [cytosol] => ADP [cytosol] + Iron (Fe3+) [cytosol] + H+ [cytosol] + Phosphate [cytosol]. Iron (III) transport via ABC system (periplasm to cytoplasm) (EC 3.6.3.30), encoded by SCN18_26_2_15_R1_F_scaffold_48_75762_76913__ or (SCN18_26_2_15_R1_F_scaffold_48_73901_75796__ and SCN18_26_2_15_R1_F_scaffold_48_75762_76913__).
- Enterochelin [periplasm] + H+ [periplasm] => Enterochelin [extracellular space] + H+ [cytosol]. Enterochelin transport (secretion periplasm), no gene assigned.
- Iron (Fe3+) + Ferroxamine minus Fe(3) => Generic ferrioxamine-Fe-III in the extracellular space. Ferroxamine Fe3-loading reaction (spontaneous), spontaneous (no gene).
- H+ [periplasm] + Mercury charged 2 [cytosol] => H+ [cytosol] + Mercury charged 2 [periplasm]. Mercury (Hg+2) transport out via proton antiport (periplasm), encoded by SCN18_26_2_15_R1_F_scaffold_85_229785_230756__.
- ATP [cytosol] + H2O [cytosol] + Magnesium [periplasm] => ADP [cytosol] + H+ [cytosol] + Magnesium [cytosol] + Phosphate [cytosol]. Magnesium (Mg+2) ABC transporter (ubtake, periplasm) (EC 3.6.3.2), encoded by SCN18_26_2_15_R1_F_scaffold_48_326166_329018__ or SCN18_26_2_15_R1_F_scaffold_77_20437_23040__.
- H+ [periplasm] + Sodium [cytosol] => H+ [cytosol] + Sodium [periplasm]. Sodium transport out via proton antiport (cytoplasm to periplasm), encoded by SCN18_26_2_15_R1_F_scaffold_65_159699_160991__ or SCN18_26_2_15_R1_F_scaffold_65_483961_485682__.
- Ammonium [periplasm] <=> Ammonium [cytosol]. Ammonia reversible transport (periplasm), spontaneous (no gene).
- H+ [periplasm] + Nitrite [periplasm] => H+ [cytosol] + Nitrite [cytosol]. Nitrite transport in via proton symport, reversible (periplasm), encoded by SCN18_26_2_15_R1_F_scaffold_155_44013_44975__.
- O2 [periplasm] <=> O2 [cytosol]. O2 transport via diffusion (periplasm), spontaneous (no gene).
- H+ [periplasm] + Phosphate [periplasm] => H+ [cytosol] + Phosphate [cytosol]. Phosphate reversible transport via symport (periplasm), encoded by SCN18_26_2_15_R1_F_scaffold_251_53211_54215__.
- ATP [cytosol] + H2O [cytosol] + Phosphate [periplasm] => ADP [cytosol] + H+ [cytosol] + 2 Phosphate [cytosol]. Phosphate transport via ABC system (uptake, periplasm) (EC 3.6.3.27), encoded by SCN18_26_2_15_R1_F_scaffold_263_18897_20183__ or SCN18_26_2_15_R1_F_scaffold_286_32145_33011__ or (SCN18_26_2_15_R1_F_scaffold_251_45899_46804__ and SCN18_26_2_15_R1_F_scaffold_251_47880_48758__) or (SCN18_26_2_15_R1_F_scaffold_251_47880_48758__ and SCN18_26_2_15_R1_F_scaffold_286_29082_31199__) or (SCN18_26_2_15_R1_F_scaffold_251_45899_46804__ and SCN18_26_2_15_R1_F_scaffold_251_47880_48758__ and SCN18_26_2_15_R1_F_scaffold_286_29082_31199__) or (SCN18_26_2_15_R1_F_scaffold_251_47880_48758__ and SCN18_26_2_15_R1_F_scaffold_286_27479_28825__ and SCN18_26_2_15_R1_F_scaffold_286_29082_31199__) or (SCN18_26_2_15_R1_F_scaffold_251_43280_44554__ and SCN18_26_2_15_R1_F_scaffold_251_44743_45882__ and SCN18_26_2_15_R1_F_scaffold_251_45899_46804__ and SCN18_26_2_15_R1_F_scaffold_286_31227_32063__) or (SCN18_26_2_15_R1_F_scaffold_251_45899_46804__ and SCN18_26_2_15_R1_F_scaffold_251_47880_48758__ and SCN18_26_2_15_R1_F_scaffold_263_18897_20183__ and SCN18_26_2_15_R1_F_scaffold_286_29082_31199__).
- ATP [cytosol] + H2O [cytosol] + Salmochelin-S4-Fe-III [periplasm] => ADP [cytosol] + H+ [cytosol] + Phosphate [cytosol] + Salmochelin-S4-Fe-III [cytosol]. Salmochelin S4 Fe III transport via ABC system periplasm, no gene assigned.
- Reduced riboflavin + 2 Salmochelin-S4-Fe-III => 2 Fe2+ + 4 H+ + Riboflavin C17H20N4O6 + 2 Salmochelin-S4 in the cytosol. Salmochelin S4 Fe III reduction Fe III unloading, no gene assigned.
- H+ [periplasm] + Salmochelin-S4 [periplasm] => H+ [cytosol] + Salmochelin-S4 [extracellular space]. Salmochelin S4 transport secretion periplasm, no gene assigned.
- Iron (Fe3+) + Salmochelin-S4 => Salmochelin-S4-Fe-III in the extracellular space. Salmochelin S4 Fe III binding spontaneous, spontaneous (no gene).
- ATP [cytosol] + H2O [cytosol] + Selenate [periplasm] => ADP [cytosol] + H+ [cytosol] + Phosphate [cytosol] + Selenate [cytosol]. Selenatenate transport via ABC system (periplasm), encoded by SCN18_26_2_15_R1_F_scaffold_10_468363_469130__ and SCN18_26_2_15_R1_F_scaffold_10_469248_470351__.
- Menaquinol 8 + Selenate => H2O + Menaquinone 8 + Selenite in the cytosol. Selenate reductase, encoded by SCN18_26_2_15_R1_F_scaffold_65_42325_44703__.
- ATP [cytosol] + H2O [cytosol] + Sulfate [periplasm] => ADP [cytosol] + H+ [cytosol] + Phosphate [cytosol] + Sulfate [cytosol]. Sulfate transport via ABC system (periplasm) (EC 3.6.3.25), encoded by SCN18_26_2_15_R1_F_scaffold_109_178711_179781__ or SCN18_26_2_15_R1_F_scaffold_223_40923_41990__.
- ATP [cytosol] + H2O [cytosol] + Thiosulfate [periplasm] => ADP [cytosol] + H+ [cytosol] + Phosphate [cytosol] + Thiosulfate [cytosol]. Thiosulfate transport via ABC system (periplasm) (EC 3.6.3.25), encoded by SCN18_26_2_15_R1_F_scaffold_109_178711_179781__.
- Cadmium [cytosol] + H+ [periplasm] => Cadmium [periplasm] + H+ [cytosol]. Cadmium (Cd+2) transport out via proton antiport (periplasm), encoded by SCN18_26_2_15_R1_F_scaffold_49_113622_114701__ or SCN18_26_2_15_R1_F_scaffold_85_229785_230756__.
- Cadmium [periplasm] => Cadmium [cytosol]. Cadmium (+2) transport in via permease (no H+), no gene assigned.
- 2 Chloride [cytosol] + H+ [periplasm] => 2 Chloride [periplasm] + H+ [cytosol]. Chloride transport out via proton antiport (2:1) (periplasm), encoded by SCN18_26_2_15_R1_F_scaffold_49_80708_82453__.
- Chloride [periplasm] => Chloride [cytosol]. Chloride ion transport in via diffusion (periplasm), encoded by SCN18_26_2_15_R1_F_scaffold_49_80708_82453__.
- ATP [cytosol] + Co2+ [cytosol] + H2O [cytosol] => ADP [cytosol] + Co2+ [periplasm] + H+ [cytosol] + Phosphate [cytosol]. Cobalt (Co+2) ABC transporter (periplasm), encoded by SCN18_26_2_15_R1_F_scaffold_85_23014_23805__.
- ATP [cytosol] + Co2+ [periplasm] + H2O [cytosol] => ADP [cytosol] + Co2+ [cytosol] + H+ [cytosol] + Phosphate [cytosol]. Cobalt II transport via ABC system periplasm I, encoded by SCN18_26_2_15_R1_F_scaffold_85_23014_23805__.
- Co2+ [cytosol] + H+ [periplasm] => Co2+ [periplasm] + H+ [cytosol]. Cobalt (Co+2) transport out via proton antiport (periplasm), encoded by SCN18_26_2_15_R1_F_scaffold_49_113622_114701__ or SCN18_26_2_15_R1_F_scaffold_85_229785_230756__.
- ATP [cytosol] + H2O [cytosol] + Potassium [periplasm] => ADP [cytosol] + H+ [cytosol] + Potassium [cytosol] + Phosphate [cytosol]. Potassium ABC transporter (periplasm) (EC 3.6.3.10, 3.6.3.12), encoded by SCN18_26_2_15_R1_F_scaffold_105_161963_163756__ or (SCN18_26_2_15_R1_F_scaffold_105_157379_158644__ and SCN18_26_2_15_R1_F_scaffold_105_158849_159583__) or (SCN18_26_2_15_R1_F_scaffold_105_159699_161909__ and SCN18_26_2_15_R1_F_scaffold_105_161963_163756__).
- H+ [periplasm] + Potassium [cytosol] => H+ [cytosol] + Potassium [periplasm]. Potassium transport out via proton antiport (periplasm), encoded by SCN18_26_2_15_R1_F_scaffold_109_67665_69521__ or SCN18_26_2_15_R1_F_scaffold_65_513723_515648__.
- H+ [periplasm] + Manganese [cytosol] => H+ [cytosol] + Manganese [periplasm]. Manganese (Mn+2) transport out via proton antiport (periplasm), encoded by SCN18_26_2_15_R1_F_scaffold_49_113622_114701__ or SCN18_26_2_15_R1_F_scaffold_85_229785_230756__.
- ATP [cytosol] + H2O [cytosol] + Manganese [periplasm] => ADP [cytosol] + H+ [cytosol] + Manganese [cytosol] + Phosphate [cytosol]. Manganese Mn2 transport via ABC system periplasm (EC 3.6.3.35), encoded by SCN18_26_2_15_R1_F_scaffold_4270_2978_4135__ or (SCN18_26_2_15_R1_F_scaffold_4270_2978_4135__ and SCN18_26_2_15_R1_F_scaffold_65_17803_18702__) or (SCN18_26_2_15_R1_F_scaffold_4270_2978_4135__ and SCN18_26_2_15_R1_F_scaffold_65_19665_20498__) or (SCN18_26_2_15_R1_F_scaffold_4270_2978_4135__ and SCN18_26_2_15_R1_F_scaffold_65_17803_18702__ and SCN18_26_2_15_R1_F_scaffold_65_19665_20498__).
- H+ [periplasm] + Nickel [cytosol] => H+ [cytosol] + Nickel [periplasm]. Nickle (Ni+2) transport out via proton antiport (periplasm), encoded by SCN18_26_2_15_R1_F_scaffold_49_113622_114701__ or SCN18_26_2_15_R1_F_scaffold_85_229785_230756__.
- Nickel [periplasm] => Nickel [cytosol]. Nickel (+2) transport in via permease (no H+), encoded by SCN18_26_2_15_R1_F_scaffold_263_74267_75334__.
- ATP [cytosol] + H2O [cytosol] + Nickel [periplasm] => ADP [cytosol] + H+ [cytosol] + Nickel [cytosol] + Phosphate [cytosol]. Nickel transport via ABC system (uptake, periplasm) (EC 3.6.3.24), encoded by SCN18_26_2_15_R1_F_scaffold_367_20714_21652__ or SCN18_26_2_15_R1_F_scaffold_5483_634_2319__ or SCN18_26_2_15_R1_F_scaffold_77_20437_23040__ or SCN18_26_2_15_R1_F_scaffold_85_23014_23805__ or (SCN18_26_2_15_R1_F_scaffold_159_42181_43959__ and SCN18_26_2_15_R1_F_scaffold_367_20714_21652__) or (SCN18_26_2_15_R1_F_scaffold_85_20835_22133__ and SCN18_26_2_15_R1_F_scaffold_85_23014_23805__).
- H+ [periplasm] + Zinc [cytosol] => H+ [cytosol] + Zinc [periplasm]. Zinc (Zn+2) transport out via proton antiport (periplasm), encoded by SCN18_26_2_15_R1_F_scaffold_49_113622_114701__ or SCN18_26_2_15_R1_F_scaffold_85_229785_230756__.
- ATP [cytosol] + H2O [cytosol] + Zinc [periplasm] => ADP [cytosol] + H+ [cytosol] + Phosphate [cytosol] + Zinc [cytosol]. Zinc (Zn+2) transport via ABC system (periplasm) (EC 3.6.3.5), encoded by SCN18_26_2_15_R1_F_scaffold_190_52929_53846__ or SCN18_26_2_15_R1_F_scaffold_413_20257_20913__ or SCN18_26_2_15_R1_F_scaffold_4270_2978_4135__.
Boundary reactions, extracellular space, both ways: Selenite.

Genes: SCN18_26_2_15_R1_F_scaffold_109_53831_55006__, SCN18_26_2_15_R1_F_scaffold_49_113622_114701__, SCN18_26_2_15_R1_F_scaffold_85_229785_230756__, SCN18_26_2_15_R1_F_scaffold_49_80708_82453__, SCN18_26_2_15_R1_F_scaffold_85_23014_23805__, SCN18_26_2_15_R1_F_scaffold_165_74240_76726__, SCN18_26_2_15_R1_F_scaffold_251_61720_64191__, SCN18_26_2_15_R1_F_scaffold_4270_2978_4135__, SCN18_26_2_15_R1_F_scaffold_65_17803_18702__, SCN18_26_2_15_R1_F_scaffold_142_82197_83231__, SCN18_26_2_15_R1_F_scaffold_48_75762_76913__, SCN18_26_2_15_R1_F_scaffold_48_73901_75796__, SCN18_26_2_15_R1_F_scaffold_361_21587_23410__, SCN18_26_2_15_R1_F_scaffold_79_161983_164034__, SCN18_26_2_15_R1_F_scaffold_105_161963_163756__, SCN18_26_2_15_R1_F_scaffold_105_157379_158644__, SCN18_26_2_15_R1_F_scaffold_105_158849_159583__, SCN18_26_2_15_R1_F_scaffold_105_159699_161909__, SCN18_26_2_15_R1_F_scaffold_109_67665_69521__, SCN18_26_2_15_R1_F_scaffold_65_513723_515648__, SCN18_26_2_15_R1_F_scaffold_48_326166_329018__, SCN18_26_2_15_R1_F_scaffold_77_20437_23040__, SCN18_26_2_15_R1_F_scaffold_65_19665_20498__, SCN18_26_2_15_R1_F_scaffold_65_159699_160991__, SCN18_26_2_15_R1_F_scaffold_65_483961_485682__, SCN18_26_2_15_R1_F_scaffold_263_74267_75334__, SCN18_26_2_15_R1_F_scaffold_367_20714_21652__, SCN18_26_2_15_R1_F_scaffold_5483_634_2319__, SCN18_26_2_15_R1_F_scaffold_159_42181_43959__, SCN18_26_2_15_R1_F_scaffold_85_20835_22133__, SCN18_26_2_15_R1_F_scaffold_155_44013_44975__, SCN18_26_2_15_R1_F_scaffold_251_53211_54215__, SCN18_26_2_15_R1_F_scaffold_263_18897_20183__, SCN18_26_2_15_R1_F_scaffold_286_32145_33011__, SCN18_26_2_15_R1_F_scaffold_251_45899_46804__, SCN18_26_2_15_R1_F_scaffold_251_47880_48758__, SCN18_26_2_15_R1_F_scaffold_286_29082_31199__, SCN18_26_2_15_R1_F_scaffold_286_27479_28825__, SCN18_26_2_15_R1_F_scaffold_251_43280_44554__, SCN18_26_2_15_R1_F_scaffold_251_44743_45882__, SCN18_26_2_15_R1_F_scaffold_286_31227_32063__, SCN18_26_2_15_R1_F_scaffold_65_42325_44703__, SCN18_26_2_15_R1_F_scaffold_10_468363_469130__, SCN18_26_2_15_R1_F_scaffold_10_469248_470351__, SCN18_26_2_15_R1_F_scaffold_109_178711_179781__, SCN18_26_2_15_R1_F_scaffold_223_40923_41990__, SCN18_26_2_15_R1_F_scaffold_190_52929_53846__, SCN18_26_2_15_R1_F_scaffold_413_20257_20913__

Subsystem: Inorganic Ion Transport and Metabolism